Lysine biosynthesis - Escherichia coli K-12 DH10B
KEGG pathway ecd00300
Organism: Escherichia coli K-12 DH10B (Prokaryotes > Bacteria > Enterobacteria > Escherichia)
Projected from a reference pathway through KEGG orthologs, so not all of it need apply to this organism.
Class: Metabolism > Amino acid metabolism

[Lysine biosynthesis, succinyl-DAP pathway, aspartate => lysine (module M00016, complete in this genome)]
1. L-Aspartate => 4-Phospho-L-aspartate. ATP + L-Aspartate <=> ADP + 4-Phospho-L-aspartate (R00480, EC 2.7.2.4). Catalysed by aspartate kinase: lysC (ECDH10B_4213); bifunctional aspartokinase / homoserine dehydrogenase 1: thrA (ECDH10B_0002); bifunctional aspartokinase / homoserine dehydrogenase 2: metL (ECDH10B_4129).
2. 4-Phospho-L-aspartate => L-Aspartate 4-semialdehyde. L-Aspartate 4-semialdehyde + Orthophosphate + NADP+ <=> 4-Phospho-L-aspartate + NADPH + H+ (R02291, EC 1.2.1.11). Catalysed by aspartate-semialdehyde dehydrogenase: asd (ECDH10B_3607).
3. L-Aspartate 4-semialdehyde => (2S,4S)-4-Hydroxy-2,3,4,5-tetrahydrodipicolinate. L-Aspartate 4-semialdehyde + Pyruvate <=> (2S,4S)-4-Hydroxy-2,3,4,5-tetrahydrodipicolinate + H2O (R10147, EC 4.3.3.7). Catalysed by 4-hydroxy-tetrahydrodipicolinate synthase: dapA (ECDH10B_2644).
4. (2S,4S)-4-Hydroxy-2,3,4,5-tetrahydrodipicolinate => 2,3,4,5-Tetrahydrodipicolinate. 2,3,4,5-Tetrahydrodipicolinate + NAD+ + H2O <=> (2S,4S)-4-Hydroxy-2,3,4,5-tetrahydrodipicolinate + NADH + H+ (R04198, EC 1.17.1.8). Catalysed by 4-hydroxy-tetrahydrodipicolinate reductase: dapB (ECDH10B_0032). Alternatively: 2,3,4,5-Tetrahydrodipicolinate + NADP+ + H2O <=> (2S,4S)-4-Hydroxy-2,3,4,5-tetrahydrodipicolinate + NADPH + H+ (R04199, EC 1.17.1.8). Catalysed by 4-hydroxy-tetrahydrodipicolinate reductase: dapB.
5. 2,3,4,5-Tetrahydrodipicolinate => N-Succinyl-2-L-amino-6-oxoheptanedioate. Succinyl-CoA + 2,3,4,5-Tetrahydrodipicolinate + H2O <=> CoA + N-Succinyl-2-L-amino-6-oxoheptanedioate (R04365, EC 2.3.1.117). Catalysed by 2,3,4,5-tetrahydropyridine-2,6-dicarboxylate N-succinyltransferase: dapD (ECDH10B_0145).
6. N-Succinyl-2-L-amino-6-oxoheptanedioate <=> N-Succinyl-LL-2,6-diaminoheptanedioate. N-Succinyl-LL-2,6-diaminoheptanedioate + 2-Oxoglutarate <=> N-Succinyl-2-L-amino-6-oxoheptanedioate + L-Glutamate (R04475, EC 2.6.1.17). Catalysed by acetylornithine/N-succinyldiaminopimelate aminotransferase: argD (ECDH10B_3535).
7. N-Succinyl-LL-2,6-diaminoheptanedioate => LL-2,6-Diaminoheptanedioate. N-Succinyl-LL-2,6-diaminoheptanedioate + H2O <=> Succinate + LL-2,6-Diaminoheptanedioate (R02734, EC 3.5.1.18). Catalysed by succinyl-diaminopimelate desuccinylase: dapE (ECDH10B_2637).
8. LL-2,6-Diaminoheptanedioate <=> meso-2,6-Diaminoheptanedioate (R02735, EC 5.1.1.7). Catalysed by diaminopimelate epimerase: dapF (ECDH10B_4001).
9. meso-2,6-Diaminoheptanedioate => L-Lysine. meso-2,6-Diaminoheptanedioate <=> L-Lysine + CO2 (R00451, EC 4.1.1.20). Catalysed by diaminopimelate decarboxylase: lysA (ECDH10B_3010).

[Further reactions]
meso-2,6-Diaminoheptanedioate => UDP-N-acetylmuramoyl-L-alanyl-gamma-D-glutamyl-meso-2,6-diaminopimelate. ATP + UDP-N-acetylmuramoyl-L-alanyl-D-glutamate + meso-2,6-Diaminoheptanedioate <=> ADP + Orthophosphate + UDP-N-acetylmuramoyl-L-alanyl-gamma-D-glutamyl-meso-2,6-diaminopimelate (R02788, EC 6.3.2.13). Catalysed by UDP-N-acetylmuramoyl-L-alanyl-D-glutamate--2,6-diaminopimelate ligase: murE (ECDH10B_0067).
UDP-N-acetylmuramoyl-L-alanyl-gamma-D-glutamyl-meso-2,6-diaminopimelate => UDP-N-acetylmuramoyl-L-alanyl-D-glutamyl-6-carboxy-L-lysyl-D-alanyl-D-alanine. ATP + UDP-N-acetylmuramoyl-L-alanyl-gamma-D-glutamyl-meso-2,6-diaminopimelate + D-Alanyl-D-alanine <=> ADP + Orthophosphate + UDP-N-acetylmuramoyl-L-alanyl-D-glutamyl-6-carboxy-L-lysyl-D-alanyl-D-alanine (R04617, EC 6.3.2.10). Catalysed by UDP-N-acetylmuramoyl-tripeptide--D-alanyl-D-alanine ligase: murF (ECDH10B_0068).
L-Homoserine <=> L-Aspartate 4-semialdehyde. L-Homoserine + NAD+ <=> L-Aspartate 4-semialdehyde + NADH + H+ (R01773, EC 1.1.1.3). Catalysed by bifunctional aspartokinase / homoserine dehydrogenase 1: thrA; bifunctional aspartokinase / homoserine dehydrogenase 2: metL.
L-Homoserine <=> L-Aspartate 4-semialdehyde. L-Homoserine + NADP+ <=> L-Aspartate 4-semialdehyde + NADPH + H+ (R01775, EC 1.1.1.3). Catalysed by bifunctional aspartokinase / homoserine dehydrogenase 1: thrA; bifunctional aspartokinase / homoserine dehydrogenase 2: metL.

[Modules complete in this genome]
Lysine biosynthesis, succinyl-DAP pathway, aspartate => lysine (M00016)
